A KEGG organism pathway
Organism: Arthrobacter sp. YC-RL1 (Prokaryotes > Bacteria > Actinomycetota > Arthrobacter)
The steps and any description are KEGG's general ones. This genome's genes are matched to them by orthology.

Reaction sequence 1
1. L-Aspartate => Iminoaspartate. L-Aspartate + NAD+ <=> Iminoaspartate + NADH + H+ (R07410, EC 1.4.1.21). Catalysed by aspartate dehydrogenase: ATC04_16060. Alternatively: L-Aspartate + NADP+ <=> Iminoaspartate + NADPH + H+ (R07407, EC 1.4.1.21). Catalysed by aspartate dehydrogenase: ATC04_16060.
2. Iminoaspartate => Quinolinate. Quinolinate + 2 H2O + Orthophosphate <=> Iminoaspartate + Glycerone phosphate (R04292, EC 2.5.1.72). Catalysed by quinolinate synthase: ATC04_11435.
3. Quinolinate => Nicotinate D-ribonucleotide. Nicotinate D-ribonucleotide + Diphosphate + CO2 <=> Quinolinate + 5-Phospho-alpha-D-ribose 1-diphosphate (R03348, EC 2.4.2.19). Catalysed by nicotinate-nucleotide pyrophosphorylase (carboxylating): ATC04_11425.
4. Nicotinate D-ribonucleotide => Deamino-NAD+. ATP + Nicotinate D-ribonucleotide <=> Diphosphate + Deamino-NAD+ (R03005, EC 2.7.7.18). Catalysed by nicotinate-nucleotide adenylyltransferase: ATC04_08675.
5. Deamino-NAD+ => NAD+. ATP + Deamino-NAD+ + Ammonia <=> AMP + Diphosphate + NAD+ (R00189, EC 6.3.1.5). Catalysed by NAD+ synthase: ATC04_17050.

Reaction sequence 2
1. UMP <=> UDP. ATP + UMP <=> ADP + UDP (R00158, EC 2.7.4.22). Catalysed by uridylate kinase: pyrH (ATC04_13350).
2. UDP <=> UTP. ATP + UDP <=> ADP + UTP (R00156, EC 2.7.4.6). Catalysed by nucleoside-diphosphate kinase: ATC04_08605.
3. UTP => CTP. ATP + UTP + Ammonia <=> ADP + Orthophosphate + CTP (R00571, EC 6.3.4.2). Catalysed by CTP synthase: ATC04_12380. Alternatively: ATP + UTP + L-Glutamine + H2O <=> ADP + Orthophosphate + CTP + L-Glutamate (R00573, EC 6.3.4.2). Catalysed by CTP synthase: ATC04_12380.
4. CTP <=> CDP. ATP + CDP <=> ADP + CTP (R00570, EC 2.7.4.6). Catalysed by nucleoside-diphosphate kinase: ATC04_08605.

Reaction sequence 3
1. Pantothenate => D-4'-Phosphopantothenate. ATP + Pantothenate <=> ADP + D-4'-Phosphopantothenate (R03018, EC 2.7.1.33). Catalysed by type I pantothenate kinase: ATC04_06325.
2. D-4'-Phosphopantothenate => (R)-4'-Phosphopantothenoyl-L-cysteine. CTP + D-4'-Phosphopantothenate + L-Cysteine <=> CMP + Diphosphate + (R)-4'-Phosphopantothenoyl-L-cysteine (R04231, EC 6.3.2.5). Catalysed by phosphopantothenoylcysteine decarboxylase / phosphopantothenate---cysteine ligase: ATC04_09305.
3. (R)-4'-Phosphopantothenoyl-L-cysteine => Pantetheine 4'-phosphate. (R)-4'-Phosphopantothenoyl-L-cysteine <=> Pantetheine 4'-phosphate + CO2 (R03269, EC 4.1.1.36). Catalysed by phosphopantothenoylcysteine decarboxylase / phosphopantothenate---cysteine ligase: ATC04_09305.
4. Pantetheine 4'-phosphate => Dephospho-CoA. ATP + Pantetheine 4'-phosphate <=> Diphosphate + Dephospho-CoA (R03035, EC 2.7.7.3). Catalysed by pantetheine-phosphate adenylyltransferase: ATC04_10620.
5. Dephospho-CoA => CoA. ATP + Dephospho-CoA <=> ADP + CoA (R00130, EC 2.7.1.24). Catalysed by dephospho-CoA kinase: ATC04_08035.

Reaction sequence 4
1. IMP => N6-(1,2-Dicarboxyethyl)-AMP. GTP + IMP + L-Aspartate <=> GDP + Orthophosphate + N6-(1,2-Dicarboxyethyl)-AMP (R01135, EC 6.3.4.4). Catalysed by adenylosuccinate synthase: ATC04_16835.
2. N6-(1,2-Dicarboxyethyl)-AMP => AMP. N6-(1,2-Dicarboxyethyl)-AMP <=> Fumarate + AMP (R01083, EC 4.3.2.2). Catalysed by adenylosuccinate lyase: ATC04_03215.
3. AMP => ADP. ATP + AMP <=> 2 ADP (R00127, EC 2.7.4.3). Catalysed by adenylate kinase: ATC04_06225.
4. ADP => ATP. ATP + NDP <=> ADP + Nucleoside triphosphate (R00331, EC 2.7.4.6). Catalysed by nucleoside-diphosphate kinase: ATC04_08605.

Reaction sequence 5
1. Tetrahydrofolate => 5,10-Methylenetetrahydrofolate. 5,10-Methylenetetrahydrofolate + Glycine + H2O <=> Tetrahydrofolate + L-Serine (R00945, EC 2.1.2.1). Catalysed by glycine hydroxymethyltransferase: ATC04_01725, ATC04_04495.
2. 5,10-Methylenetetrahydrofolate <=> 5,10-Methenyltetrahydrofolate. 5,10-Methylenetetrahydrofolate + NADP+ <=> 5,10-Methenyltetrahydrofolate + NADPH (R01220, EC 1.5.1.5). Catalysed by methylenetetrahydrofolate dehydrogenase (NADP+) / methenyltetrahydrofolate cyclohydrolase: ATC04_01655, ATC04_14595.
3. 5,10-Methenyltetrahydrofolate <=> 10-Formyltetrahydrofolate. 5,10-Methenyltetrahydrofolate + H2O <=> 10-Formyltetrahydrofolate + H+ (R01655, EC 3.5.4.9). Catalysed by methylenetetrahydrofolate dehydrogenase (NADP+) / methenyltetrahydrofolate cyclohydrolase: ATC04_01655, ATC04_14595; methenyltetrahydrofolate cyclohydrolase: ATC04_01650.
4. 10-Formyltetrahydrofolate => Tetrahydrofolate. Tetrahydrofolate + Formate + ATP <=> ADP + Orthophosphate + 10-Formyltetrahydrofolate (R00943, EC 6.3.4.3). Catalysed by formate--tetrahydrofolate ligase: ATC04_02175.

Reaction sequence 6
1. Octanoyl-[acp] => [Lipoyl-carrier protein E2]-N6-octanoyl-L-lysine. Octanoyl-[acp] + Lipoyl-carrier protein E2 <=> [Lipoyl-carrier protein E2]-N6-octanoyl-L-lysine + Acyl-carrier protein (R12427, EC 2.3.1.181). Catalysed by lipoyl(octanoyl) transferase: ATC04_07470.
2. [Lipoyl-carrier protein E2]-N6-octanoyl-L-lysine => Enzyme N6-(dihydrolipoyl)lysine. [Lipoyl-carrier protein E2]-N6-octanoyl-L-lysine + [Fe-S] cluster scaffold protein carrying a [4Fe-4S]2+ cluster + 2 S-Adenosyl-L-methionine + 2 Reduced [2Fe-2S] ferredoxin + 8 H+ <=> Enzyme N6-(dihydrolipoyl)lysine + [Fe-S] cluster scaffold protein + 2 Hydrogen sulfide + 4 Fe2+ + 2 L-Methionine + 2 5'-Deoxyadenosine + 2 Oxidized [2Fe-2S] ferredoxin (R12423, EC 2.8.1.8). Catalysed by lipoyl synthase: ATC04_07465.
3. From the substrate of step 1: Octanoyl-[acp] => [Glycine cleavage system H]-N6-octanoyl-L-lysine. Octanoyl-[acp] + Glycine cleavage system H <=> [Glycine cleavage system H]-N6-octanoyl-L-lysine + Acyl-carrier protein (R12428, EC 2.3.1.181). Catalysed by lipoyl(octanoyl) transferase: ATC04_07470.
4. [Glycine cleavage system H]-N6-octanoyl-L-lysine => Dihydrolipoylprotein. [Glycine cleavage system H]-N6-octanoyl-L-lysine + [Fe-S] cluster scaffold protein carrying a [4Fe-4S]2+ cluster + 2 S-Adenosyl-L-methionine + 2 Reduced [2Fe-2S] ferredoxin + 8 H+ <=> Dihydrolipoylprotein + [Fe-S] cluster scaffold protein + 2 Hydrogen sulfide + 4 Fe2+ + 2 L-Methionine + 2 5'-Deoxyadenosine + 2 Oxidized [2Fe-2S] ferredoxin (R12424, EC 2.8.1.8). Catalysed by lipoyl synthase: ATC04_07465.

Reaction sequence 7 (genes listed for only part of it)
1. L-Glutamate => L-Glutamyl-tRNA(Glu). tRNA(Glu) + L-Glutamate + ATP <=> L-Glutamyl-tRNA(Glu) + Diphosphate + AMP (R05578, EC 6.1.1.17). Catalysed by glutamyl-tRNA synthetase: ATC04_10730, ATC04_16435.
2. L-Glutamyl-tRNA(Glu) => (S)-4-Amino-5-oxopentanoate. L-Glutamyl-tRNA(Glu) + NADPH + H+ <=> (S)-4-Amino-5-oxopentanoate + tRNA(Glu) + NADP+ (R04109, EC 1.2.1.70). Catalysed by glutamyl-tRNA reductase: ATC04_06915.
3. (S)-4-Amino-5-oxopentanoate => 5-Aminolevulinate. 5-Aminolevulinate <=> (S)-4-Amino-5-oxopentanoate (R02272, EC 5.4.3.8). Catalysed by glutamate-1-semialdehyde 2,1-aminomutase: ATC04_06955.
4. 5-Aminolevulinate => Porphobilinogen. 2 5-Aminolevulinate <=> Porphobilinogen + 2 H2O (R00036, EC 4.2.1.24). Catalysed by porphobilinogen synthase: ATC04_06950.
5. Porphobilinogen => Hydroxymethylbilane. 4 Porphobilinogen + H2O <=> Hydroxymethylbilane + 4 Ammonia (R00084, EC 2.5.1.61). Catalysed by hydroxymethylbilane synthase: ATC04_06940.
6. Hydroxymethylbilane => Uroporphyrinogen III. Hydroxymethylbilane <=> Uroporphyrinogen III + H2O (R03165, EC 4.2.1.75). Catalysed by uroporphyrinogen-III synthase: ATC04_03175, ATC04_06945.
7. Uroporphyrinogen III => Coproporphyrinogen III. Uroporphyrinogen III <=> Coproporphyrinogen III + 4 CO2 (R03197, EC 4.1.1.37). Catalysed by uroporphyrinogen decarboxylase: ATC04_06920.
8. Coproporphyrinogen III => Protoporphyrinogen IX. Reaction R03220 or R06895. No gene is listed for this step.
9. Protoporphyrinogen IX => Protoporphyrin. Protoporphyrinogen IX + 3 Oxygen <=> Protoporphyrin + 3 Hydrogen peroxide (R03222, EC 1.3.3.4). Catalysed by protoporphyrinogen/coproporphyrinogen III oxidase: ATC04_06925.
10. Protoporphyrin => Heme. Protoporphyrin + Fe2+ <=> Heme + 2 H+ (R00310, EC 4.98.1.1). Catalysed by protoporphyrin/coproporphyrin ferrochelatase: ATC04_06935.

Reaction sequence 8 (genes listed for only part of it)
1. GTP => 2,5-Diamino-6-(5-phospho-D-ribosylamino)pyrimidin-4(3H)-one. GTP + 4 H2O <=> Formate + 2,5-Diamino-6-(5-phospho-D-ribosylamino)pyrimidin-4(3H)-one + 2 Orthophosphate (R00425, EC 3.5.4.25). Catalysed by 3,4-dihydroxy 2-butanone 4-phosphate synthase / GTP cyclohydrolase II: ATC04_07870.
2. 2,5-Diamino-6-(5-phospho-D-ribosylamino)pyrimidin-4(3H)-one => 5-Amino-6-(5'-phosphoribosylamino)uracil. 2,5-Diamino-6-(5-phospho-D-ribosylamino)pyrimidin-4(3H)-one + H2O <=> 5-Amino-6-(5'-phosphoribosylamino)uracil + Ammonia (R03459, EC 3.5.4.26). Catalysed by diaminohydroxyphosphoribosylaminopyrimidine deaminase / 5-amino-6-(5-phosphoribosylamino)uracil reductase: ATC04_07860.
3. 5-Amino-6-(5'-phosphoribosylamino)uracil => 5-Amino-6-(5'-phospho-D-ribitylamino)uracil. 5-Amino-6-(5'-phospho-D-ribitylamino)uracil + NADP+ <=> 5-Amino-6-(5'-phosphoribosylamino)uracil + NADPH + H+ (R03458, EC 1.1.1.193). Catalysed by diaminohydroxyphosphoribosylaminopyrimidine deaminase / 5-amino-6-(5-phosphoribosylamino)uracil reductase: ATC04_07860.
4. 5-Amino-6-(5'-phospho-D-ribitylamino)uracil => 5-Amino-6-(1-D-ribitylamino)uracil. Reaction R07280. No gene is listed for this step.
5. New starting compound: D-Ribulose 5-phosphate => L-3,4-Dihydroxybutan-2-one 4-phosphate. D-Ribulose 5-phosphate <=> L-3,4-Dihydroxybutan-2-one 4-phosphate + Formate (R07281, EC 4.1.99.12). Catalysed by 3,4-dihydroxy 2-butanone 4-phosphate synthase / GTP cyclohydrolase II: ATC04_07870.
6. 5-Amino-6-(1-D-ribitylamino)uracil + L-3,4-Dihydroxybutan-2-one 4-phosphate => 6,7-Dimethyl-8-(D-ribityl)lumazine. 5-Amino-6-(1-D-ribitylamino)uracil + L-3,4-Dihydroxybutan-2-one 4-phosphate <=> 6,7-Dimethyl-8-(D-ribityl)lumazine + 2 H2O + Orthophosphate (R04457, EC 2.5.1.78). Catalysed by 6,7-dimethyl-8-ribityllumazine synthase: ATC04_07875.
7. 6,7-Dimethyl-8-(D-ribityl)lumazine => Riboflavin. 2 6,7-Dimethyl-8-(D-ribityl)lumazine <=> Riboflavin + 5-Amino-6-(1-D-ribitylamino)uracil (R00066, EC 2.5.1.9). Catalysed by riboflavin synthase: ATC04_07865.
8. Riboflavin => FMN. ATP + Riboflavin <=> ADP + FMN (R00549, EC 2.7.1.26). Catalysed by riboflavin kinase / FMN adenylyltransferase: ATC04_13035, ATC04_18370.
9. FMN => FAD. ATP + FMN <=> Diphosphate + FAD (R00161, EC 2.7.7.2). Catalysed by riboflavin kinase / FMN adenylyltransferase: ATC04_13035, ATC04_18370.

Reaction sequence 9 (genes listed for only part of it)
1. L-Glutamyl-tRNA(Glu) => (S)-4-Amino-5-oxopentanoate. Reaction R04109 (ATC04_06915), as in step 2 of reaction sequence 7.
2. (S)-4-Amino-5-oxopentanoate => 5-Aminolevulinate. Reaction R02272 (ATC04_06955), as in step 3 of reaction sequence 7.
3. 5-Aminolevulinate => Porphobilinogen. Reaction R00036 (ATC04_06950), as in step 4 of reaction sequence 7.
4. Porphobilinogen => Hydroxymethylbilane. Reaction R00084 (ATC04_06940), as in step 5 of reaction sequence 7.
5. Hydroxymethylbilane => Uroporphyrinogen III. Reaction R03165 (ATC04_03175, ATC04_06945), as in step 6 of reaction sequence 7.
6. Uroporphyrinogen III => Coproporphyrinogen III. Reaction R03197 (ATC04_06920), as in step 7 of reaction sequence 7.
7. Coproporphyrinogen III => Coproporphyrin III. Coproporphyrinogen III + 3 Oxygen <=> Coproporphyrin III + 3 Hydrogen peroxide (R04178, EC 1.3.3.15). Catalysed by protoporphyrinogen/coproporphyrinogen III oxidase: ATC04_06925.
8. Coproporphyrin III => Fe-coproporphyrin III. Fe-coproporphyrin III + 2 H+ <=> Coproporphyrin III + Fe2+ (R11329, EC 4.99.1.9). Catalysed by protoporphyrin/coproporphyrin ferrochelatase: ATC04_06935.
9. Fe-coproporphyrin III => Heme. Reaction R11522. No gene is listed for this step.

Reaction sequence 10 (genes listed for only part of it)
1. Chorismate <=> Isochorismate (R01717, EC 5.4.4.2). Catalysed by menaquinone-specific isochorismate synthase: ATC04_05535.
2. Isochorismate => 2-Succinyl-5-enolpyruvyl-6-hydroxy-3-cyclohexene-1-carboxylate. Isochorismate + 2-Oxoglutarate <=> 2-Succinyl-5-enolpyruvyl-6-hydroxy-3-cyclohexene-1-carboxylate + CO2 (R08165, EC 2.2.1.9). Catalysed by 2-succinyl-5-enolpyruvyl-6-hydroxy-3-cyclohexene-1-carboxylate synthase: ATC04_05515.
3. 2-Succinyl-5-enolpyruvyl-6-hydroxy-3-cyclohexene-1-carboxylate => (1R,6R)-6-Hydroxy-2-succinylcyclohexa-2,4-diene-1-carboxylate. Reaction R08166. No gene is listed for this step.
4. (1R,6R)-6-Hydroxy-2-succinylcyclohexa-2,4-diene-1-carboxylate => 2-Succinylbenzoate. 2-Succinylbenzoate + H2O <=> (1R,6R)-6-Hydroxy-2-succinylcyclohexa-2,4-diene-1-carboxylate (R04031, EC 4.2.1.113). Catalysed by o-succinylbenzoate synthase: ATC04_05505.
5. 2-Succinylbenzoate => 2-Succinylbenzoyl-CoA. ATP + 2-Succinylbenzoate + CoA <=> AMP + Diphosphate + 2-Succinylbenzoyl-CoA (R04030, EC 6.2.1.26). Catalysed by o-succinylbenzoate---CoA ligase: ATC04_05325.
6. 2-Succinylbenzoyl-CoA => 1,4-Dihydroxy-2-naphthoyl-CoA. 2-Succinylbenzoyl-CoA <=> 1,4-Dihydroxy-2-naphthoyl-CoA + H2O (R07263, EC 4.1.3.36). Catalysed by naphthoate synthase: ATC04_05330.
7. 1,4-Dihydroxy-2-naphthoyl-CoA => 1,4-Dihydroxy-2-naphthoate. Reaction R07262. No gene is listed for this step.
8. 1,4-Dihydroxy-2-naphthoate + all-trans-Polyprenyl diphosphate => Demethylmenaquinol. all-trans-Polyprenyl diphosphate + 1,4-Dihydroxy-2-naphthoate <=> Demethylmenaquinol + Diphosphate + CO2 (R10757, EC 2.5.1.74). Catalysed by 1,4-dihydroxy-2-naphthoate polyprenyltransferase: ATC04_05320.
9. Demethylmenaquinol => Menaquinol. Demethylmenaquinol + S-Adenosyl-L-methionine <=> Menaquinol + S-Adenosyl-L-homocysteine (R09736, EC 2.1.1.163). Catalysed by demethylmenaquinone methyltransferase / 2-methoxy-6-polyprenyl-1,4-benzoquinol methylase: ATC04_17365.

Reaction sequence 11
1. L-Glutamine => Carbamoyl phosphate. 2 ATP + L-Glutamine + HCO3- + H2O <=> 2 ADP + Orthophosphate + L-Glutamate + Carbamoyl phosphate (R00575, EC 6.3.5.5). Catalysed by carbamoyl-phosphate synthase large subunit: carB (ATC04_09280); carbamoyl-phosphate synthase small subunit: ATC04_09275.
2. Carbamoyl phosphate => N-Carbamoyl-L-aspartate. Carbamoyl phosphate + L-Aspartate <=> Orthophosphate + N-Carbamoyl-L-aspartate (R01397, EC 2.1.3.2). Catalysed by aspartate carbamoyltransferase catalytic subunit: ATC04_09260.
3. N-Carbamoyl-L-aspartate => (S)-Dihydroorotate. (S)-Dihydroorotate + H2O <=> N-Carbamoyl-L-aspartate (R01993, EC 3.5.2.3). Catalysed by dihydroorotase: ATC04_09265.
4. (S)-Dihydroorotate => Orotate. (S)-Dihydroorotate + Quinone <=> Orotate + Hydroquinone (R01868, EC 1.3.5.2). Catalysed by dihydroorotate dehydrogenase: ATC04_09485.
5. Orotate + 5-Phospho-alpha-D-ribose 1-diphosphate => Orotidine 5'-phosphate. Orotidine 5'-phosphate + Diphosphate <=> Orotate + 5-Phospho-alpha-D-ribose 1-diphosphate (R01870, EC 2.4.2.10). Catalysed by orotate phosphoribosyltransferase: ATC04_17040.
6. Orotidine 5'-phosphate => UMP. Orotidine 5'-phosphate <=> UMP + CO2 (R00965, EC 4.1.1.23). Catalysed by orotidine-5'-phosphate decarboxylase: ATC04_09285.

Reaction sequence 12 (genes listed for only part of it)
1. L-Tryptophan => L-Formylkynurenine. L-Tryptophan + Oxygen <=> L-Formylkynurenine (R00678, EC 1.13.11.11). Catalysed by tryptophan 2,3-dioxygenase: ATC04_14995.
2. L-Formylkynurenine => L-Kynurenine. Reaction R01959. No gene is listed for this step.
3. L-Kynurenine => 3-Hydroxy-L-kynurenine. Reaction R01960. No gene is listed for this step.
4. 3-Hydroxy-L-kynurenine => 3-Hydroxyanthranilate. 3-Hydroxy-L-kynurenine + H2O <=> 3-Hydroxyanthranilate + L-Alanine (R02668, EC 3.7.1.3). Catalysed by kynureninase: ATC04_16920.
5. 3-Hydroxyanthranilate => 2-Amino-3-carboxymuconate semialdehyde. Reaction R02665. No gene is listed for this step.
6. 2-Amino-3-carboxymuconate semialdehyde => Quinolinate. Quinolinate + H2O <=> 2-Amino-3-carboxymuconate semialdehyde (R04293). Non-enzymatic.
7. Quinolinate => Nicotinate D-ribonucleotide. Reaction R03348 (ATC04_11425), as in step 3 of reaction sequence 1.
8. Nicotinate D-ribonucleotide => Deamino-NAD+. Reaction R03005 (ATC04_08675), as in step 4 of reaction sequence 1.
9. Deamino-NAD+ => NAD+. Reaction R00189 (ATC04_17050), as in step 5 of reaction sequence 1.

Reaction sequence 13 (genes listed for only part of it)
1. L-Valine <=> 3-Methyl-2-oxobutanoic acid. L-Valine + 2-Oxoglutarate <=> 3-Methyl-2-oxobutanoic acid + L-Glutamate (R01214, EC 2.6.1.42). Catalysed by branched-chain amino acid aminotransferase: ATC04_10745.
2. 3-Methyl-2-oxobutanoic acid => 2-Dehydropantoate. 5,10-Methylenetetrahydrofolate + 3-Methyl-2-oxobutanoic acid + H2O <=> Tetrahydrofolate + 2-Dehydropantoate (R01226, EC 2.1.2.11). Catalysed by 3-methyl-2-oxobutanoate hydroxymethyltransferase: ATC04_07420.
3. 2-Dehydropantoate => (R)-Pantoate. Reaction R02472. No gene is listed for this step.
4. New starting compound: L-Aspartate => beta-Alanine. L-Aspartate <=> beta-Alanine + CO2 (R00489, EC 4.1.1.11). Catalysed by aspartate 1-decarboxylase: ATC04_03885.
5. (R)-Pantoate + beta-Alanine => Pantothenate. ATP + (R)-Pantoate + beta-Alanine <=> AMP + Diphosphate + Pantothenate (R02473, EC 6.3.2.1). Catalysed by pantoate--beta-alanine ligase: ATC04_00200.

Reaction sequence 14 (genes listed for only part of it)
1. Pimeloyl-[acyl-carrier protein] => 8-Amino-7-oxononanoate. Pimeloyl-[acyl-carrier protein] + L-Alanine <=> 8-Amino-7-oxononanoate + Acyl-carrier protein + CO2 (R10124, EC 2.3.1.47). Catalysed by 8-amino-7-oxononanoate synthase: ATC04_09015.
2. New starting compound: Pimeloyl-CoA => 8-Amino-7-oxononanoate. Pimeloyl-CoA + L-Alanine <=> 8-Amino-7-oxononanoate + CoA + CO2 (R03210, EC 2.3.1.47). Catalysed by 8-amino-7-oxononanoate synthase: ATC04_09015.
3. 8-Amino-7-oxononanoate => 7,8-Diaminononanoate. S-Adenosyl-L-methionine + 8-Amino-7-oxononanoate <=> S-Adenosyl-4-methylthio-2-oxobutanoate + 7,8-Diaminononanoate (R03231, EC 2.6.1.62). Catalysed by adenosylmethionine---8-amino-7-oxononanoate aminotransferase: ATC04_09010.
4. 7,8-Diaminononanoate => Dethiobiotin. Reaction R03182. No gene is listed for this step.
5. Dethiobiotin => Biotin. Dethiobiotin + Sulfur donor + 2 S-Adenosyl-L-methionine + 2 e- + 2 H+ <=> Biotin + 2 L-Methionine + 2 5'-Deoxyadenosine (R01078, EC 2.8.1.6). Catalysed by biotin synthase: ATC04_09005.

Reaction sequence 15 (genes listed for only part of it)
1. GTP => (8S)-3',8-Cyclo-7,8-dihydroguanosine 5'-triphosphate. GTP + S-Adenosyl-L-methionine + Reduced acceptor <=> (8S)-3',8-Cyclo-7,8-dihydroguanosine 5'-triphosphate + 5'-Deoxyadenosine + L-Methionine + Acceptor (R09394, EC 4.1.99.22). Catalysed by GTP 3',8-cyclase: ATC04_15955.
2. (8S)-3',8-Cyclo-7,8-dihydroguanosine 5'-triphosphate => Precursor Z. (8S)-3',8-Cyclo-7,8-dihydroguanosine 5'-triphosphate + H2O <=> Precursor Z + Diphosphate (R11372, EC 4.6.1.17). Catalysed by cyclic pyranopterin monophosphate synthase: ATC04_15995.
3. Precursor Z => Molybdopterin. Precursor Z + 2 Thiocarboxy-[sulfur-carrier protein] <=> Molybdopterin + 2 Sulfur-carrier protein (R09395, EC 2.8.1.12). Catalysed by molybdopterin synthase catalytic subunit: ATC04_15975.
4. Molybdopterin => Adenylated molybdopterin. Reaction R09726. No gene is listed for this step.
5. Adenylated molybdopterin => Molybdoenzyme molybdenum cofactor. Adenylated molybdopterin + Molybdate <=> Molybdoenzyme molybdenum cofactor + AMP + H2O (R09735, EC 2.10.1.1). Catalysed by molybdopterin molybdotransferase: ATC04_15935, ATC04_15990.

Reaction sequence 16 (genes listed for only part of it)
1. Glycine + NAD+ => ADP-5-ethyl-4-methylthiazole-2-carboxylate. Reaction R12026. No gene is listed for this step.
2. ADP-5-ethyl-4-methylthiazole-2-carboxylate => 2-(2-Carboxy-4-methylthiazol-5-yl)ethyl phosphate. Reaction R10711. No gene is listed for this step.
3. New starting compound: Aminoimidazole ribotide => 4-Amino-2-methyl-5-(phosphooxymethyl)pyrimidine. Reaction R03472. No gene is listed for this step.
4. 4-Amino-2-methyl-5-(phosphooxymethyl)pyrimidine => 4-Amino-5-hydroxymethyl-2-methylpyrimidine diphosphate. ATP + 4-Amino-2-methyl-5-(phosphooxymethyl)pyrimidine <=> ADP + 4-Amino-5-hydroxymethyl-2-methylpyrimidine diphosphate (R04509, EC 2.7.4.7). Catalysed by hydroxymethylpyrimidine/phosphomethylpyrimidine kinase: ATC04_00390.
5. 4-Amino-5-hydroxymethyl-2-methylpyrimidine diphosphate + 2-(2-Carboxy-4-methylthiazol-5-yl)ethyl phosphate => Thiamin monophosphate. 4-Amino-5-hydroxymethyl-2-methylpyrimidine diphosphate + 2-(2-Carboxy-4-methylthiazol-5-yl)ethyl phosphate <=> Thiamin monophosphate + Diphosphate + CO2 (R10712, EC 2.5.1.3). Catalysed by thiamine-phosphate pyrophosphorylase: ATC04_00385.
6. Thiamin monophosphate => Thiamin diphosphate. ATP + Thiamin monophosphate <=> ADP + Thiamin diphosphate (R00617, EC 2.7.4.16). Catalysed by thiamine-monophosphate kinase: ATC04_10695.

Further reactions
Uroporphyrinogen III => Precorrin 2. 2 S-Adenosyl-L-methionine + Uroporphyrinogen III <=> 2 S-Adenosyl-L-homocysteine + Precorrin 2 (R03194, EC 2.1.1.107). Catalysed by uroporphyrin-III C-methyltransferase: ATC04_03180, ATC04_08540.
Malonyl-[acp] methyl ester => 3-Ketoglutaryl-[acp] methyl ester. Malonyl-[acp] methyl ester + Malonyl-[acyl-carrier protein] <=> 3-Ketoglutaryl-[acp] methyl ester + CO2 + Acyl-carrier protein (R10115, EC 2.3.1.179). Catalysed by 3-oxoacyl-[acyl-carrier-protein] synthase II: ATC04_10300.
3-Ketoglutaryl-[acp] methyl ester => 3-Hydroxyglutaryl-[acp] methyl ester. 3-Ketoglutaryl-[acp] methyl ester + NADPH + H+ <=> 3-Hydroxyglutaryl-[acp] methyl ester + NADP+ (R10116, EC 1.1.1.100). Catalysed by 3-oxoacyl-[acyl-carrier protein] reductase: ATC04_09790, ATC04_09975, fabG (ATC04_16565).
Glutaryl-[acp] methyl ester => 3-Ketopimeloyl-[acp] methyl ester. Glutaryl-[acp] methyl ester + Malonyl-[acyl-carrier protein] <=> 3-Ketopimeloyl-[acp] methyl ester + CO2 + Acyl-carrier protein (R10119, EC 2.3.1.179). Catalysed by 3-oxoacyl-[acyl-carrier-protein] synthase II: ATC04_10300.
3-Ketopimeloyl-[acp] methyl ester => 3-Hydroxypimeloyl-[acp] methyl ester. 3-Ketopimeloyl-[acp] methyl ester + NADPH + H+ <=> 3-Hydroxypimeloyl-[acp] methyl ester + NADP+ (R10120, EC 1.1.1.100). Catalysed by 3-oxoacyl-[acyl-carrier protein] reductase: ATC04_09790, ATC04_09975, fabG.
1-Deoxy-D-xylulose 5-phosphate + Iminoglycine + Thiocarboxy-[sulfur-carrier protein] => 2-[(2R,5Z)-2-Carboxy-4-methylthiazol-5(2H)-ylidene]ethyl phosphate. 1-Deoxy-D-xylulose 5-phosphate + Iminoglycine + Thiocarboxy-[sulfur-carrier protein] <=> 2-[(2R,5Z)-2-Carboxy-4-methylthiazol-5(2H)-ylidene]ethyl phosphate + Sulfur-carrier protein + 2 H2O (R10247, EC 2.8.1.10). Catalysed by thiazole synthase: ATC04_06745.
2-Methoxy-6-all-trans-polyprenyl-1,4-benzoquinol => 5-Methoxy-2-methyl-3-(all-trans-polyprenyl)benzene-1,4-diol. S-Adenosyl-L-methionine + 2-Methoxy-6-all-trans-polyprenyl-1,4-benzoquinol <=> S-Adenosyl-L-homocysteine + 5-Methoxy-2-methyl-3-(all-trans-polyprenyl)benzene-1,4-diol (R09737, EC 2.1.1.201). Catalysed by demethylmenaquinone methyltransferase / 2-methoxy-6-polyprenyl-1,4-benzoquinol methylase: ATC04_17365.
D-Fructose 6-phosphate => D-Mannose 6-phosphate. D-Mannose 6-phosphate <=> D-Fructose 6-phosphate (R00772, EC 5.3.1.8). Catalysed by mannose-6-phosphate isomerase: ATC04_14230.
7,8-Dihydroneopterin => 6-(Hydroxymethyl)-7,8-dihydropterin. 7,8-Dihydroneopterin <=> Glycolaldehyde + 6-(Hydroxymethyl)-7,8-dihydropterin (R03504, EC 4.1.2.25). Catalysed by dihydroneopterin aldolase / 2-amino-4-hydroxy-6-hydroxymethyldihydropteridine diphosphokinase: ATC04_00225.
6-(Hydroxymethyl)-7,8-dihydropterin => Dihydropteroate. 6-(Hydroxymethyl)-7,8-dihydropterin + 4-Aminobenzoate <=> Dihydropteroate + H2O (R03066, EC 2.5.1.15). Catalysed by dihydropteroate synthase: ATC04_00230.
6-Hydroxymethyl-7,8-dihydropterin diphosphate => Dihydropteroate. 6-Hydroxymethyl-7,8-dihydropterin diphosphate + 4-Aminobenzoate <=> Diphosphate + Dihydropteroate (R03067, EC 2.5.1.15). Catalysed by dihydropteroate synthase: ATC04_00230.
Dihydropteroate => Dihydrofolate. ATP + Dihydropteroate + L-Glutamate <=> ADP + Orthophosphate + Dihydrofolate (R02237, EC 6.3.2.12, 6.3.2.17). Catalysed by dihydrofolate synthase / folylpolyglutamate synthase: ATC04_08595.
Dihydrofolate <=> Tetrahydrofolate. Tetrahydrofolate + NAD+ <=> Dihydrofolate + NADH + H+ (R00936, EC 1.5.1.3). Catalysed by dihydrofolate reductase: ATC04_05930.
Dihydrofolate <=> Tetrahydrofolate. Tetrahydrofolate + NADP+ <=> Dihydrofolate + NADPH + H+ (R00939, EC 1.5.1.3). Catalysed by dihydrofolate reductase: ATC04_05930.
D-Glucose 1-phosphate => UDP-glucose. UTP + D-Glucose 1-phosphate <=> Diphosphate + UDP-glucose (R00289, EC 2.7.7.9). Catalysed by UTP--glucose-1-phosphate uridylyltransferase: ATC04_10615.
UDP-glucose => UDP-glucuronate. UDP-glucose + H2O + 2 NAD+ <=> UDP-glucuronate + 2 NADH + 2 H+ (R00286, EC 1.1.1.22). Catalysed by UDPglucose 6-dehydrogenase: ATC04_06285.
2-Oxo-3-hydroxy-4-phosphobutanoate <=> O-Phospho-4-hydroxy-L-threonine. O-Phospho-4-hydroxy-L-threonine + 2-Oxoglutarate <=> 2-Oxo-3-hydroxy-4-phosphobutanoate + L-Glutamate (R05085, EC 2.6.1.52). Catalysed by phosphoserine aminotransferase: ATC04_15275.
Pyridoxine phosphate => Pyridoxal phosphate. Pyridoxine phosphate + Oxygen <=> Hydrogen peroxide + Pyridoxal phosphate (R00278, EC 1.4.3.5). Catalysed by pyridoxamine 5'-phosphate oxidase: ATC04_06640.
3-Aminopropanal => beta-Alanine. 3-Aminopropanal + NAD+ + H2O <=> beta-Alanine + NADH + H+ (R00904, EC 1.2.1.3). Catalysed by aldehyde dehydrogenase (NAD+): ATC04_00365, ATC04_02110, ATC04_02535.
Dihydrolipoylprotein => Enzyme N6-(dihydrolipoyl)lysine. Dihydrolipoylprotein + Lipoyl-carrier protein E2 <=> Glycine cleavage system H + Enzyme N6-(dihydrolipoyl)lysine (R12432, EC 2.3.1.204). Catalysed by lipoyl-[GcvH]:protein N-lipoyltransferase: ATC04_08910.
D-Ribose 5-phosphate + D-Glyceraldehyde 3-phosphate + L-Glutamine => Pyridoxal phosphate. D-Ribose 5-phosphate + D-Glyceraldehyde 3-phosphate + L-Glutamine <=> Pyridoxal phosphate + L-Glutamate + 3 H2O + Orthophosphate (R10089, EC 4.3.3.6). Catalysed by pyridoxal 5'-phosphate synthase pdxS subunit: ATC04_09075; pyridoxal 5'-phosphate synthase pdxT subunit: ATC04_09105.
Chorismate => 4-Amino-4-deoxychorismate. Chorismate + L-Glutamine <=> 4-Amino-4-deoxychorismate + L-Glutamate (R01716, EC 2.6.1.85). Catalysed by para-aminobenzoate synthetase component II: ATC04_00550; para-aminobenzoate synthetase: ATC04_04920.
4-Amino-4-deoxychorismate => 4-Aminobenzoate. 4-Amino-4-deoxychorismate <=> 4-Aminobenzoate + Pyruvate (R05553, EC 4.1.3.38). Catalysed by 4-amino-4-deoxychorismate lyase: ATC04_04905.
2,3-Dimethyl-5-phytylquinol <=> gamma-Tocopherol (R07502, EC 5.5.1.24). Catalysed by tocopherol cyclase: ATC04_06615.
2-Methyl-6-phytylquinol <=> delta-Tocopherol (R07503, EC 5.5.1.24). Catalysed by tocopherol cyclase: ATC04_06615.
Phylloquinone => Phylloquinol. Phylloquinone + NADH + H+ <=> Phylloquinol + NAD+ (R03816, EC 1.6.5.2). Catalysed by NAD(P)H dehydrogenase (quinone): ATC04_16650.
Heme => Heme O. Heme + H2O + trans,trans-Farnesyl diphosphate <=> Heme O + Diphosphate (R07411, EC 2.5.1.141). Catalysed by heme o synthase: ATC04_08265.
Heme O => Heme A. Heme O + H2O + 2 Acceptor <=> Heme A + 2 Reduced acceptor (R07412, EC 1.17.99.9). Catalysed by heme a synthase: ATC04_08280.
GTP => 7,8-Dihydroneopterin 3'-triphosphate. GTP + H2O <=> 7,8-Dihydroneopterin 3'-triphosphate + Formate (R00424, EC 3.5.4.16). Catalysed by GTP cyclohydrolase IA: ATC04_00235, ATC04_11655.
4-Methyl-5-(2-phosphooxyethyl)thiazole + 4-Amino-5-hydroxymethyl-2-methylpyrimidine diphosphate => Thiamin monophosphate. 4-Amino-5-hydroxymethyl-2-methylpyrimidine diphosphate + 4-Methyl-5-(2-phosphooxyethyl)thiazole <=> Diphosphate + Thiamin monophosphate (R03223, EC 2.5.1.3). Catalysed by thiamine-phosphate pyrophosphorylase: ATC04_00385.
Menaquinone => Menaquinol. Menaquinone + H+ + NADH <=> Menaquinol + NAD+ (R02964, EC 1.6.5.2). Catalysed by NAD(P)H dehydrogenase (quinone): ATC04_16650.
NAD+ => NADP+. ATP + NAD+ <=> ADP + NADP+ (R00104, EC 2.7.1.23). Catalysed by NAD+ kinase: ATC04_12390.
Dihydrofolate <=> Folate. Dihydrofolate + NAD+ <=> Folate + NADH + H+ (R02235, EC 1.5.1.3). Catalysed by dihydrofolate reductase: ATC04_05930.
Folate => Tetrahydrofolate. Tetrahydrofolate + 2 NAD+ <=> Folate + 2 NADH + 2 H+ (R00937, EC 1.5.1.3). Catalysed by dihydrofolate reductase: ATC04_05930.
Tetrahydrofolate <=> THF-L-glutamate. ATP + Tetrahydrofolate + L-Glutamate <=> ADP + Orthophosphate + THF-L-glutamate (R00942, EC 6.3.2.17). Catalysed by dihydrofolate synthase / folylpolyglutamate synthase: ATC04_08595.
Folate => Tetrahydrofolate. Tetrahydrofolate + 2 NADP+ <=> Folate + 2 NADPH + 2 H+ (R00940, EC 1.5.1.3). Catalysed by dihydrofolate reductase: ATC04_05930.
Dihydrofolate <=> Folate. Dihydrofolate + NADP+ <=> Folate + NADPH + H+ (R02236, EC 1.5.1.3). Catalysed by dihydrofolate reductase: ATC04_05930.
4-Amino-5-hydroxymethyl-2-methylpyrimidine => 4-Amino-2-methyl-5-(phosphooxymethyl)pyrimidine. ATP + 4-Amino-5-hydroxymethyl-2-methylpyrimidine <=> ADP + 4-Amino-2-methyl-5-(phosphooxymethyl)pyrimidine (R03471, EC 2.7.1.49). Catalysed by hydroxymethylpyrimidine/phosphomethylpyrimidine kinase: ATC04_00390.
5-(2-Hydroxyethyl)-4-methylthiazole => 4-Methyl-5-(2-phosphooxyethyl)thiazole. ATP + 5-(2-Hydroxyethyl)-4-methylthiazole <=> ADP + 4-Methyl-5-(2-phosphooxyethyl)thiazole (R04448, EC 2.7.1.50). Catalysed by hydroxyethylthiazole kinase: ATC04_00380.
Enzyme N6-(dihydrolipoyl)lysine <=> Enzyme N6-(lipoyl)lysine. Enzyme N6-(dihydrolipoyl)lysine + NAD+ <=> Enzyme N6-(lipoyl)lysine + NADH + H+ (R07618, EC 1.8.1.4). Catalysed by dihydrolipoyl dehydrogenase: ATC04_07490.
Pyridoxal <=> Pyridoxal phosphate. ATP + Pyridoxal <=> ADP + Pyridoxal phosphate (R00174, EC 2.7.1.35). Catalysed by pyridoxine kinase: ATC04_00840, ATC04_16240.
L-Methionine => S-Adenosyl-L-methionine. Orthophosphate + Diphosphate + S-Adenosyl-L-methionine <=> ATP + L-Methionine + H2O (R00177, EC 2.5.1.6). Catalysed by S-adenosylmethionine synthetase: ATC04_09310.
Nicotinamide => Nicotinate. Nicotinamide + H2O <=> Nicotinate + Ammonia (R01268, EC 3.5.1.19). Catalysed by nicotinamidase/pyrazinamidase: ATC04_11695.
Nicotinate => Nicotinate D-ribonucleotide. Nicotinate D-ribonucleotide + Diphosphate + ADP + Orthophosphate <=> Nicotinate + 5-Phospho-alpha-D-ribose 1-diphosphate + ATP + H2O + H+ (R01724, EC 6.3.4.21). Catalysed by nicotinate phosphoribosyltransferase: ATC04_11690.
Pyridoxine <=> Pyridoxine phosphate. ATP + Pyridoxine <=> ADP + Pyridoxine phosphate (R01909, EC 2.7.1.35). Catalysed by pyridoxine kinase: ATC04_00840, ATC04_16240.
L-Cysteine => [Enzyme]-S-sulfanylcysteine. [Enzyme]-cysteine + L-Cysteine <=> [Enzyme]-S-sulfanylcysteine + L-Alanine (R07460, EC 2.8.1.7). Catalysed by cysteine desulfurase: ATC04_07125, ATC04_11420.
Octanoic acid => [Lipoyl-carrier protein E2]-N6-octanoyl-L-lysine. ATP + Octanoic acid + Lipoyl-carrier protein E2 <=> [Lipoyl-carrier protein E2]-N6-octanoyl-L-lysine + AMP + Diphosphate (R12429, EC 6.3.1.20). Catalysed by lipoate---protein ligase: ATC04_09860.
7,8-Dihydrobiopterin => Tetrahydrobiopterin. Tetrahydrobiopterin + NADP+ <=> 7,8-Dihydrobiopterin + NADPH + H+ (R11765, EC 1.5.1.3). Catalysed by dihydrofolate reductase: ATC04_05930.
THF-polyglutamate <=> THF-polyglutamate. ATP + THF-polyglutamate(n) + L-Glutamate <=> ADP + Orthophosphate + THF-polyglutamate(n+1) (R04241, EC 6.3.2.17). Catalysed by dihydrofolate synthase / folylpolyglutamate synthase: ATC04_08595.

The pathway described above: Biosynthesis of cofactors - Arthrobacter sp. YC-RL1
KEGG pathway ary01240
Class: Pathway map

Modules complete in this genome
Adenine ribonucleotide biosynthesis, IMP => ADP,ATP (M00049)
Pyrimidine ribonucleotide biosynthesis, UMP => UDP/UTP,CDP/CTP (M00052)
C1-unit interconversion, prokaryotes (M00140)
NAD biosynthesis, aspartate => quinolinate => NAD (M00115)
Coenzyme A biosynthesis, pantothenate => CoA (M00120)
Lipoic acid biosynthesis, plants and bacteria, octanoyl-ACP => dihydrolipoyl-E2/H (M00881)
Pyridoxal phosphate biosynthesis, R5P + glyceraldehyde-3P + glutamine => pyridoxal-P (M00916)
